RA10 (SystemsBioinformatics/pub-data): NAD/NADP-NADH/NADPH mitochondrial interconversion (yeast)
Organism: Pseudomonas putida KT2440
4 reactions and 4 genes.

1. NADH:ubiquinone oxidoreductase;NADH:ubiquinone oxidoreductase (internal);NADH:ubiquinone oxidoreductase 1 (external);NADH:ubiquinone oxidoreductase 2 (external), EC 1.6.5.9
   NADH + H+ + UQ => NAD+ + UQH2  (system)
   Genes: PP_0626

2. aldehyde dehydrogenase;4-trimethylaminobutyraldehyde dehydrogenase;aldehyde:NAD+ oxidoreductase, EC 1.2.1.3
   Aldehydes + NAD+ + H2O => Carboxylates + NADH + 2 H+  (system)
   Genes: PP_5120 or PP_5372

3. aldehyde:NADP+ oxidoreductase;aldehyde dehydrogenase, EC 1.2.1.4
   Aldehydes + NADP+ + H2O => Carboxylates + NADPH + 2 H+  (system)
   Genes: PP_5372

4. NAD kinase;NAD(+) kinase, EC 2.7.1.23
   ATP + NAD+ => ADP + NADP+ + H+  (system)
   Genes: PP_2012